AGORA2 Staphylococcus aureus O11: Pentose and glucuronate interconversions
Organism: Staphylococcus aureus O11
3 reactions and 3 genes.

1. L-arabinitol:NADP oxidoreductase, EC 1.1.1.21
   L-arabinitol + NADP+ ⇌ L-arabinose + H+ + NADPH  (cytosol)
   Genes: SaO11_01631 or SaO11_00680

2. L-ribulose-5-phosphate 3-epimerase, EC 5.1.3.22, 5.-.-.-
   L-Ribulose 5-phosphate ⇌ L-Xylulose 5-phosphate  (cytosol)
   Genes: 948561.3.62_38.peg

3. UDPglucoseNAD+ oxidoreductase, EC 1.1.1.22
   H2O + 2 NAD+ + UDPglucose ⇌ 3 H+ + 2 NADH + UDP-D-glucuronate  (cytosol)